One subsystem of 486.36 (emmamglass/PATHGENN), a genome-scale metabolic model of Neisseria lactamica: 68 reactions and 63 genes.
The model file names no subsystems; reactions are grouped by the subsystem or pathway that their identifiers have in BiGG, VMH, KEGG or MetaCyc, so a group may be only a fragment of its pathway.
Gene identifiers with a prefix, such as nla:NLA_11600, appear to be sequence matches in KEGG and can belong to other species.

reaction | equation | compartment | EC | gene rule | PMID
3.6.4.9-RXN | H2O + ATP => ADP + Phosphate + H+ | cytosol | 3.6.1.15, 3.6.1.3, 3.6.1.5 | nla:NLA_11600 or rub:GBA63_18945 or dra:DR_2453 or nla:NLA_10750 | -
Gtp Diphosphokinase | ATP + GTP <=> Guanosine 5'-triphosphate,3'-diphosphate + AMP + 2 H+ | cytosol | 2.7.6.5 | nla:NLA_5380 or nla:NLA_6240 | -
Guanosine-5'-Triphosphate,3'-Diphosphate Pyrophosphatase | H2O + Guanosine 5'-triphosphate,3'-diphosphate => Guanosine 3',5'-bis(diphosphate) + Phosphate + H+ | cytosol | 3.6.1.11, 3.6.1.40 | tav:G4V39_10830 or tid:Thein_0147 or nmw:NMAA_1174 | -
Guanosine-3',5'-bis(diphosphate) 3'-pyrophosphohydrolase | H2O + Guanosine 3',5'-bis(diphosphate) => PPi + GDP | cytosol | 3.1.7.2 | nla:NLA_6240 | -
Sulfate Adenylyltransferase | APS + PPi => Sulfate + ATP | cytosol | 2.7.7.4 | met:M446_5479 or pmob:HG718_01310 or taz:TREAZ_1731 or sno:Snov_3279 or trb:HB776_07385 or sen:SACE_1473 or rpa:RPA0753 or nme:NMB1154 or nmt:NMV_1236 | -
Adenylylsulfate Kinase | ATP + APS <=> 3-phosphoadenylylsulfate + ADP + H+ | cytosol | 2.7.1.25 | pmob:HG718_01310 or taz:TREAZ_1731 or sno:Snov_3279 or trb:HB776_07385 or rpa:RPA0753 | -
5'-Nucleotidase | H2O + AMP => Adenosine + Phosphate | cytosol | 3.1.3.5 | tco:Theco_3574 or bana:BARAN1_0251 or vpn:A21D_00711 or nmd:NMBG2136_1373 | -
2'-Deoxyadenosine 5'-monophosphate phosphohydrolase | dAMP + H2O => Deoxyadenosine + Phosphate | cytosol | 3.1.3.5 | tco:Theco_3574 or bana:BARAN1_0251 or vpn:A21D_00711 or nmd:NMBG2136_1373 | -
2'-Deoxyguanosine 5'-diphosphate:oxidized-thioredoxin | GDP + trdrd <=> dGDP + H2O + trdox | cytosol | 1.17.4.1 | ncz:NCTC10294_00804 or nla:NLA_11270 | -
Dgmp Phosphotransferase | ATP + H+ + dGMP <=> ADP + dGDP | cytosol | 2.7.4.12, 2.7.4.8 | pje:CRM71_01200 or nla:NLA_6220 or btg:BTB_502p06140 | -
Dgdp Phosphotransferase | ATP + dGDP <=> ADP + dGTP | cytosol | 2.7.4.6 | nla:NLA_11420 | -
2'-Deoxyguanosine 5'-triphosphate diphosphohydrolase | dGTP + H2O => PPi + 2 H+ + dGMP | cytosol | 3.6.1.-, 3.6.1.19 | ngo:NGO0221 or gct:GC56T3_0826 | -
2'-Deoxyguanosine 5'-monophosphate phosphohydrolase | dGMP + H2O => Deoxyguanosine + Phosphate | cytosol | 3.1.3.5 | tco:Theco_3574 or bana:BARAN1_0251 or vpn:A21D_00711 or nmd:NMBG2136_1373 | -
dATP:pyruvate O2-phosphotransferase | Phosphoenolpyruvate + H+ + dGDP <=> Pyruvate + dGTP | cytosol | 2.7.1.40 | nmw:NMAA_1882 | -
GTP:pyruvate 2-O-phosphotransferase | GDP + Phosphoenolpyruvate + H+ <=> Pyruvate + GTP | cytosol | 2.7.1.40 | nmw:NMAA_1882 | -
dATP:pyruvate 2-O-phosphotransferase | Phosphoenolpyruvate + H+ + dADP <=> Pyruvate + dATP | cytosol | 2.7.1.40 | nmw:NMAA_1882 | -
Dadp Phosphotransferase | ATP + dADP <=> dATP + ADP | cytosol | 2.7.4.6 | nla:NLA_11420 | -
2'-Deoxyadenosine 5'-diphosphate:oxidized-thioredoxin | ADP + trdrd <=> dADP + H2O + trdox | cytosol | 1.17.4.1 | ncz:NCTC10294_00804 or nla:NLA_11270 | -
Atp:Damp Phosphotransferase | ATP + H+ + dAMP <=> ADP + dADP | cytosol | 2.7.4.11, 2.7.4.3 | nla:NLA_14140 | -
Glutamine Ribosylpyrophosphate 5-Phosphate Amidotransferase | H2O + L-Glutamine + PRPP => 5-Phosphoribosylamine + PPi + L-Glutamate + H+ | cytosol | 2.4.2.14 | mmg:MTBMA_c10260 or nla:NLA_15460 | -
Phosphoribosylglycinamide Synthetase | ATP + Glycine + 5-Phosphoribosylamine => ADP + Phosphate + H+ + GAR | cytosol | 6.3.4.13 | nla:NLA_20430 | -
Phosphoribosylglycinamide Formyltransferase | 10-Formyltetrahydrofolate + GAR <=> H+ + Tetrahydrofolate + N-Formyl-GAR | cytosol | 2.1.2.2 | nmi:NMO_1377 | -
10-Formyltetrahydrofolate:5'-phosphoribosyl-5-amino-4- | 10-Formyltetrahydrofolate + AICAR <=> FAICAR + Tetrahydrofolate | cytosol | 2.1.2.3 | nla:NLA_5190 | -
IMP 1,2-hydrolase (decyclizing) | FAICAR => H2O + IMP | cytosol | 2.1.2.3, 3.5.4.10 | nla:NLA_5190 | -
5'-AMP nucleotidase | IMP + H2O <=> Inosine + Phosphate | cytosol | 3.1.3.5, 3.1.3.99 | tco:Theco_3574 or bana:BARAN1_0251 or vpn:A21D_00711 or nmd:NMBG2136_1373 | -
IMP dehydrogenase | H2O + NAD + IMP <=> NADH + H+ + XMP | cytosol | 1.1.1.205 | ftu:FTT_1317c or nme:NMB1201 | -
Xanthosine 5'-Phosphate Phosphohydrolase | XMP + H2O => Xanthosine + Phosphate | cytosol | 3.1.3.5 | tco:Theco_3574 or bana:BARAN1_0251 or vpn:A21D_00711 or nmd:NMBG2136_1373 | -
Gmp Synthetase | ATP + NH3 + XMP => PPi + AMP + 3 H+ + GMP | cytosol | 6.3.4.1, 6.3.5.2 | nla:NLA_18660 | -
5'-AMP nucleotidase | GMP + H2O <=> Guanosine + Phosphate | cytosol | 3.1.3.5 | tco:Theco_3574 or bana:BARAN1_0251 or vpn:A21D_00711 or nmd:NMBG2136_1373 | -
Guanylate Kinase | ATP + H+ + GMP <=> ADP + GDP | cytosol | 2.7.4.8 | pje:CRM71_01200 or nla:NLA_6220 or btg:BTB_502p06140 | -
GMP synthase | H2O + ATP + L-Glutamine + XMP => PPi + AMP + L-Glutamate + 3 H+ + GMP | cytosol | 6.3.5.2 | nla:NLA_18660 | -
ADENYLOSUCCINATE-SYNTHASE-RXN | GTP + L-Aspartate + IMP => Phosphate + GDP + 2 H+ + Adenylosuccinate | cytosol | 6.3.4.4 | nla:NLA_14160 | -
6-N-(1,2-dicarboxyethyl)AMP AMP-lyase | Adenylosuccinate <=> AMP + Fumarate | cytosol | 4.3.2.2 | nmm:NMBM01240149_1802 or bhm:D558_2621 | -
6-N-(1,2-Dicarboxyethyl)Amp Amp-Lyase | SAICAR <=> Fumarate + AICAR | cytosol | 4.3.2.2 | nmm:NMBM01240149_1802 or bhm:D558_2621 | -
Phosphoribosylformylglycinamidine Synthase | H2O + ATP + L-Glutamine + N-Formyl-GAR => 5'-Phosphoribosylformylglycinamidine + ADP + Phosphate + L-Glutamate + H+ | cytosol | 6.3.5.3 | nla:NLA_19380 | -
Phosphoribosylformylglycinamidine Cyclo-Ligase | ATP + 5'-Phosphoribosylformylglycinamidine <=> ADP + Phosphate + H+ + AIR | cytosol | 6.3.3.1 | nla:NLA_10580 | -
5-Amino-1-(5-Phospho-D-Ribosyl)Imidazole:Carbon-Dioxide Ligase (Adp-Forming) | AIR + ATP + H2CO3 => 5-phosphoribosyl-5-carboxyaminoimidazole + ADP + Phosphate + 2 H+ | cytosol | 6.3.4.18 | nmq:NMBM04240196_1141 | -
Adenylokinase | ATP + AMP + H+ <=> 2 ADP | cytosol | 2.7.4.3 | nla:NLA_14140 | -
Adp-Ribose Pyrophosphatase | ADPribose + H2O => AMP + 2 H+ + ribose-5-phosphate | cytosol | 3.6.1.-, 3.6.1.13, 3.6.1.21 | nmd:NMBG2136_1013 | -
Adenylate Cyclase, Nucleus | ATP => cAMP + PPi + H+ | cytosol | 4.6.1.1 | bof:FQV39_14950 or arp:NIES39_E02730 or nla:NLA_3670 or sulr:B649_05835 or metu:GNH96_15220 | -
Guanylate Cyclase, Nucleus | GTP => cGMP + PPi + H+ | cytosol | 4.6.1.1, 4.6.1.2 | bof:FQV39_14950 or arp:NIES39_E02730 or nla:NLA_3670 or sulr:B649_05835 or metu:GNH96_15220 | -
2',3'-Cyclic GMP 3'-nucleotidohydrolase | 2',3'-Cyclic GMP + H2O <=> Gp + H+ | cytosol | 3.1.4.16 | vpn:A21D_00711 | -
3'-nucleotidase (GMP) | H2O + Gp => Phosphate + Guanosine | cytosol | 3.1.3.6 | vpn:A21D_00711 | -
2',3'-Cyclic AMP 3'-nucleotidohydrolase | 2',3'-Cyclic AMP + H2O <=> 3'-AMP + H+ | cytosol | 3.1.4.16 | vpn:A21D_00711 | -
3'-Adenosine monophosphate phosphohydrolase | H2O + 3'-AMP => Phosphate + Adenosine | cytosol | 3.1.3.6 | vpn:A21D_00711 | -
Diphosphate 5-Phospho-Alpha-D-Ribosyltransferase | PRPP + Guanine => PPi + H+ + GMP | cytosol | 2.4.2.22, 2.4.2.7, 2.4.2.8 | mgj:MGM1_4080 or nmn:NMCC_1572 or sfh:SFHH103_01372 or nla:NLA_2780 | -
1-(5'-Phosphoribosyl)-5-Amino-4-Imidazolecarboxamide:Pyrophosphate Phosphoribosyltransferase | 5-Amino-4-imidazolecarboxyamide + PRPP => AICAR + PPi + H+ | cytosol | 2.4.2.7 | mgj:MGM1_4080 or nmn:NMCC_1572 | -
GTP diphosphohydrolase (diphosphate-forming) | H2O + GTP => PPi + 2 H+ + GMP | cytosol | 3.6.1.19, 3.6.1.8 | ngo:NGO0221 or gct:GC56T3_0826 | -
ATP:IDP phosphotransferase | ATP + IDP <=> ADP + ITP | cytosol | 2.7.4.6 | nla:NLA_11420 | -
Inosine 5'-triphosphate pyrophosphohydrolase | ITP + H2O => PPi + 2 H+ + IMP | cytosol | 3.6.1.-, 3.6.1.19, 3.6.1.8 | ngo:NGO0221 or gct:GC56T3_0826 | -
ATP:ADP phosphatransferase | => | several | - | nla:NLA_11420 | - Closed in the default model.
Gdp Phosphotransferase | ATP + GDP <=> ADP + GTP | cytosol | 2.7.4.6 | nla:NLA_11420 | -
Atp:Didp Phosphotransferase | dIDP + ATP <=> dITP + ADP | cytosol | 2.7.4.6 | nla:NLA_11420 | -
2'-Deoxyinosine-5'-triphosphate pyrophosphohydrolase | dITP + H2O => dIMP + PPi + 2 H+ | cytosol | 3.6.1.-, 3.6.1.19 | ngo:NGO0221 or gct:GC56T3_0826 | -
Phosphoribosylaminoimidazole-Succinocarboxamide Synthetase | 5'-Phosphoribosyl-4-carboxy-5-aminoimidazole + ATP + L-Aspartate => ADP + Phosphate + 2 H+ + SAICAR | cytosol | 6.3.2.6 | nla:NLA_14730 | -
APS:ATP adenylyltransferase | ATP + APS => AppppA + Sulfate + H+ | cytosol | 2.7.7.53 | pfi:PFC_04760 | -
P1,P4-Bis(5'-Adenosyl)-Tetraphosphate Adenylohydrolase | H2O + AppppA <=> ATP + AMP + H+ | cytosol | 3.6.1.17, 3.6.1.61 | ttn:TTX_1445 | -
Bis(5'-Nucleosyl)-Tetraphosphatase (Symmetrical) | H2O + AppppA <=> 2 ADP | cytosol | 3.6.1.41 | nla:NLA_15810 | -
ADP:ATP adenylyltransferase | ATP + ADP => Phosphate + H+ + AppppA | cytosol | 2.7.7.53 | pfi:PFC_04760 | -
Amp Phosphoribohydrolase | H2O + AMP <=> alpha-D-Ribose 5-phosphate + Adenine | cytosol | 3.2.2.4 | pdag:4362423_00878 | -
Adenine aminohydrolase | Adenine + H2O + H+ <=> HYXN + NH3 | cytosol | 3.5.4.2 | acin:CBP34_04590 | -
Hypoxanthine Phosphoribosyltransferase | PRPP + HYXN => PPi + H+ + IMP | cytosol | 2.4.2.8 | nla:NLA_2780 | -
ADENPRIBOSYLTRAN-RXN | PRPP + Adenine => PPi + AMP + H+ | cytosol | 2.4.2.7, 2.4.2.8 | mgj:MGM1_4080 or nmn:NMCC_1572 or nla:NLA_2780 | -
P1,P4-Bis(5'-nucleosyl)-tetraphosphate nucleotidohydrolase | XppppX + H2O => H+ + XMP + XTP | cytosol | 3.6.1.17 | ttn:TTX_1445 | -
XTP pyrophosphohydrolase | XTP + H2O => PPi + 2 H+ + XMP | cytosol | 3.6.1.-, 3.6.1.19, 3.6.1.66 | ngo:NGO0221 or gct:GC56T3_0826 | -
Bis(5'-Nucleosyl)-Tetraphosphatase (Asymmetrical) | GppppG + H2O => GTP + H+ + GMP | cytosol | 3.6.1.17 | ttn:TTX_1445 | -
5-carboxyamino-1-(5-phospho-D-ribosyl)imidazole carboxymutase | 5'-Phosphoribosyl-4-carboxy-5-aminoimidazole => H+ + 5-phosphoribosyl-5-carboxyaminoimidazole | cytosol | 5.4.99.18 | nla:NLA_12530 | -
Xmp:Pyrophosphate Phosphoribosyltransferase | XAN + PRPP => PPi + H+ + XMP | cytosol | 2.4.2.22, 2.4.2.8 | sfh:SFHH103_01372 or nla:NLA_2780 | -

Subsystem: Purine metabolism